UDP-alpha-D-glucose biosynthesis I in an organism or community that the file does not name
Subsystem of Negativibacillus_faecipullorum_corn_gapFilled_adapted (ParkinsonLab/Chicken_microbiome), a genome-scale metabolic model of an organism or community that the file does not name. It holds 6 reactions and 1 gene.

1. UTP:alpha-D-glucose-1-phosphate uridylyltransferase, EC 2.7.7.64, 2.7.7.9
   UTP + Glucose-1-phosphate ⇌ PPi + UDP-glucose  (cytosol)
   Genes: k141_298_895_1728

2. alpha-D-Glucose 1-phosphate 1,6-phosphomutase, EC 5.4.2.2, 2.7.5.1
   Glucose-1-phosphate ⇌ D-glucose-6-phosphate  (cytosol)

3. D-Ribose 1,5-phosphomutase, EC 5.4.2.2, 2.7.5.1
   Ribose 1-phosphate ⇌ ribose-5-phosphate  (cytosol)

4. alpha-D-Hexose 1-phosphate 1,6-phosphomutase, EC 5.4.2.2, 2.7.5.1
   alpha-D-Hexose 1-phosphate ⇌ alpha-D-Hexose 6-phosphate  (cytosol)

5. alpha-D-glucose 1,6-phosphomutase, EC 5.4.2.2, 2.7.5.1
   Glucose-1-phosphate ⇌ beta-D-Glucose 6-phosphate  (cytosol)

6. D-Ribose 1,5-phosphomutase, EC 5.4.2.2, 2.7.5.1
   Ribose 1-phosphate ⇌ alpha-D-Ribose 5-phosphate  (cytosol)